De Novo Triacylglycerol Biosynthesis TG(a-21:0/22:0/19:0) (SMP0038192, PW039096)

Organism: Homo sapiens
Category: Metabolic

Summary:
A triglyceride (TG, triacylglycerol, TAG, or triacylglyceride) is an ester derived from glycerol and three fatty acids. Triglycerides are the main constituents of body fat in humans and other animals, as well as vegetable fat. They are also present in the blood to enable the bidirectional transference of adipose fat and blood glucose from the liver, and are a major component of human skin oils. (Wikipedia) De novo biosynthesis of triglycerides is also known as the phosphatidic acid pathway, and it is mainly associated with the liver and adipose tissue. All membrane-localized enzymes are coloured dark green in the image. First, dihydroxyacetone phosphate (or glycerone phosphate) from glycolysis is used by the cytosolic enzyme glycerol-3-phosphate dehydrogenase [NAD(+)] to synthesize sn-glycerol 3-phosphate. Second, the mitochondrial outer membrane enzyme glycerol-3-phosphate acyltransferase esterifies an acyl-group to the sn-1 position of sn-glycerol 3-phosphate to form 1-acyl-sn-glycerol 3-phosphate (lysophosphatidic acid or LPA). The next three steps are localized to the endoplasmic reticulum membrane. The enzyme 1-acyl-sn-glycerol-3-phosphate acyltransferase converts LPA into phosphatidic acid (1,2-diacyl-sn-glycerol 3-phosphate) by esterifying an acyl-group to the sn-2 position of the glycerol backbone. Next, magnesium-dependent phosphatidate phosphatase catalyzes the conversion of phosphatidic acid into diacylglycerol. Last, the enzyme diacylglycerol O-acyltransferase synthesizes triacylglycerol from diacylglycerol and a fatty acyl-CoA.

Reactions and transport:
1. NADH + Dihydroxyacetone phosphate + Hydrogen Ion => NAD + Glycerol 3-phosphate; catalyst: Glycerol-3-phosphate dehydrogenase [NAD(+)], cytoplasmic (GPD1)
2. Anteisoheneicosanoyl-CoA + Glycerol 3-phosphate => Coenzyme A + LPA(a-21:0/0:0); catalyst: Glycerol-3-phosphate acyltransferase 1, mitochondrial (GPAM)
3. Docosanoyl-CoA + LPA(a-21:0/0:0) => Coenzyme A + PA(a-21:0/22:0); catalyst: 1-acyl-sn-glycerol-3-phosphate acyltransferase alpha (AGPAT1)
4. Water + PA(a-21:0/22:0) => DG(a-21:0/22:0/0:0) + Phosphate; catalyst: Phosphatidate phosphatase LPIN1 (LPIN1)
5. Nonadecanoyl-CoA + DG(a-21:0/22:0/0:0) => Coenzyme A + TG(a-21:0/22:0/19:0); catalyst: Diacylglycerol O-acyltransferase 1 (DGAT1)

Linked pathways:
Glycolysis via Dihydroxyacetone phosphate

Proteins:
Glycerol-3-phosphate acyltransferase 1, mitochondrial (GPAM, Q9HCL2); Glycerol-3-phosphate dehydrogenase [NAD(+)], cytoplasmic (GPD1, P21695); 1-acyl-sn-glycerol-3-phosphate acyltransferase alpha (AGPAT1, Q99943); Diacylglycerol O-acyltransferase 1 (DGAT1, O75907); Phosphatidate phosphatase LPIN1 (LPIN1, Q14693)

Metabolites:
Anteisoheneicosanoyl-CoA; Coenzyme A; DG(a-21:0/22:0/0:0); Dihydroxyacetone phosphate; Docosanoyl-CoA; Glycerol 3-phosphate; Hydrogen Ion; LPA(a-21:0/0:0); NAD; NADH; Nonadecanoyl-CoA; PA(a-21:0/22:0); Phosphate; TG(a-21:0/22:0/19:0); Water

References:
PMID 18238778, PMID 21873652, PMID 16214399, PMID 8944226, PMID 24549054, PMID 7772607, PMID 14702039, PMID 17974005